Reactions with no subsystem in Streptococcus pyogenes serotype M4 (strain MGAS10750) (part 1 of 4)
Subsystem of Path2Models BMID000000140608, a genome-scale metabolic model of Streptococcus pyogenes serotype M4 (strain MGAS10750). It holds 556 reactions and 328 genes.

1. citrate oxaloacetate-lyase (forming acetate from the pro-S carboxymethyl group of citrate), EC 4.1.3.6
   citrate ⇌ acetate + oxaloacetate  (intracellular)
   Genes: MGAS10750_Spy1055 or MGAS10750_Spy1056 or MGAS10750_Spy1057 or MetaCyc_GI3S_1110_MONOMER or MetaCyc_GI3S_1111_MONOMER or MetaCyc_GI3S_1112_MONOMER
   KEGG R00362

2. O3-acetyl-L-serine:thiosulfate 2-amino-2-carboxyethyltransferase (reducing, L-cysteine-forming), EC 2.5.1.47, 2.5.1.49, 4.2.99.8
   H(+) + thioredoxin + trioxidosulfanidosulfate(1-) + O-acetyl-L-serine zwitterion ⇌ thioredoxin disulfide + acetate + L-cysteine zwitterion + HSO(3)(-)  (intracellular)
   Genes: MGAS10750_Spy1438
   KEGG R04859

3. MNXR62346_i, EC 3.5.1.104
   H2O + peptidoglycan ⇌ H(+) + a deacetylated peptidoglycan + acetate  (intracellular)
   Genes: MetaCyc_GI3S_1275_MONOMER

4. MNXR61847_i, EC 2.8.3.8
   acetate + a 2,3,4-saturated fatty acyl CoA ⇌ acetyl-CoA(4-) + fatty acid anion  (intracellular)
   Genes: MetaCyc_GI3S_171_MONOMER or MetaCyc_GI3S_172_MONOMER or MetaCyc_GI3S_1521_MONOMER or MetaCyc_GI3S_1522_MONOMER

5. Acyl phosphate phosphohydrolase, EC 3.6.1.7
   H(+) + fatty acid anion + phosphate ⇌ acyl monophosphate + H2O  (intracellular)
   Genes: MetaCyc_GI3S_342_MONOMER
   KEGG R00539

6. Monocarboxylic acid amide amidohydrolase, EC 3.5.1.4
   H2O + monocarboxylic acid amide ⇌ H(+) + NH4(+) + fatty acid anion  (intracellular)
   Genes: MetaCyc_GI3S_849_MONOMER or MetaCyc_GI3S_1863_MONOMER
   KEGG R03909

7. Cystathionine L-homocysteine-lyase (deaminating), EC 4.4.1.8
   H2O + cystathionine ⇌ homocysteine zwitterion + NH4(+) + pyruvate  (intracellular)
   Genes: MGAS10750_Spy0152
   KEGG R01285

8. MNXR21397_i, EC 6.3.1.-
   H(+) + diphosphate(3-) + N-acetylmuramoyl-L-alanyl-D-isoglutaminyl-N-(β-D-asparaginyl)-L-lysyl-D-alanyl-D-alanine-diphosphoundecaprenyl-N-acetylglucosamine + AMP ⇌ N-acetylmuramoyl-L-alanyl-D-isoglutaminyl-N-(β-D-asparatyl)-L-lysyl-D-alanyl-D-alanine-diphosphoundecaprenyl-N-acetylglucosamine + NH4(+) + ATP  (intracellular)
   Genes: MetaCyc_GI3S_1431_MONOMER

9. MNXR21401_i, EC 6.3.1.12
   H(+) + N-acetylmuramoyl-L-alanyl-D-isoglutaminyl-N-(β-D-asparatyl)-L-lysyl-D-alanyl-D-alanine-diphosphoundecaprenyl-N-acetylglucosamine + ADP + phosphate ⇌ ATP + undecaprenyldiphospho-N-acetyl-(N-acetylglucosaminyl)muramoyl-L-alanyl-D-isoglutaminyl-L-lysyl-D-alanyl-D-alanine + D-aspartate(1-)  (intracellular)

10. MNXR21403_i, EC 6.3.1.12
   H(+) + N-acetylmuramoyl-L-alanyl-D-isoglutaminyl-N-(β-D-asparatyl)-L-lysyl-D-alanine-diphosphoundecaprenyl-N-acetylglucosamine + ADP + phosphate ⇌ N-acetylmuramoyl-L-alanyl-D-isoglutaminyl-L-lysyl-D-alanyl-diphosphoundecaprenyl-N-acetylglucosamine + ATP + D-aspartate(1-)  (intracellular)

11. MNXR21404_i
   H(+) + N-acetylmuramoyl-L-alanyl-D-glutamyl-L-lysyl-D-alanine-diphosphoundecaprenyl-N-acetylglucosamine + NH4(+) ⇌ H(+) + N-acetylmuramoyl-L-alanyl-D-isoglutaminyl-L-lysyl-D-alanyl-diphosphoundecaprenyl-N-acetylglucosamine + H2O  (intracellular)

12. MNXR21398_i
   H(+) + H2O + undecaprenyldiphospho-N-acetyl-(N-acetylglucosaminyl)muramoyl-L-alanyl-D-isoglutaminyl-L-lysyl-D-alanyl-D-alanine ⇌ H(+) + undecaprenyldiphosphonato-N-acetyl-(N-acetylglucosaminyl)muramoyl-L-alanyl-gamma-D-glutamyl-L-lysyl-D-alanyl-D-alanine + NH4(+)  (intracellular)

13. MNXR61966_i, EC 2.3.2.5
   H(+) + NH4(+) + a 5-oxoprolyl-peptide ⇌ an L-glutaminyl-peptide  (intracellular)
   Genes: MetaCyc_GI3S_480_MONOMER

14. MNXR24109_i, EC 3.5.4.-
   H2O + [tRNAArg2]-adenosine34 ⇌ NH4(+) + [tRNAArg2]-inosine34  (intracellular)
   Genes: MetaCyc_GI3S_220_MONOMER

15. MNXR24226_i
   H(+) + NH4(+) ⇌ NH4(+)  (intracellular)

16. MNXR62931_i, EC 1.4.3.19
   H(+) + 2-iminoacetate + H2O ⇌ NH4(+) + glyoxylate  (intracellular)

17. MNXR22522_i
   2 H2O + acetyl-CoA(4-) ⇌ 5 H(+) + CoA + glyoxylate  (intracellular)

18. MNXR63351_i
   2 H(+) + H2O + dioxygen + 4-Imidazolone-5-propanoate ⇌ NH4(+) + formate + 4-oxoglutaramate  (intracellular)

19. MNXR57577_i, EC 4.1.99.17
   3 H(+) + 5'-deoxyadenosine + formate + L-methionine zwitterion + 4-amino-2-methyl-5-phosphonatomethylpyrimidine(2-) + carbon monoxide ⇌ S-adenosyl-L-methionine + 5-amino-1-(5-phosphonato-D-ribosyl)imidazol-3-ium  (intracellular)

20. S-adenosyl-L-methionine:fluoride adenosyltransferase, EC 2.5.1.63
   5'-deoxy-5'-fluoroadenosine + L-methionine zwitterion ⇌ S-adenosyl-L-methionine + fluoride  (intracellular)
   KEGG R09637

21. MNXR49698_i, EC 2.1.1.-
   S-adenosyl-L-homocysteine + a methylated methyl acceptor ⇌ S-adenosyl-L-methionine + a demethylated methyl acceptor  (intracellular)

22. MNXR24845_i, EC 2.1.1.33
   S-adenosyl-L-homocysteine + N7-methylguanine46 in tRNA ⇌ guanine46 in tRNA + S-adenosyl-L-methionine  (intracellular)
   Genes: MetaCyc_GI3S_1595_MONOMER

23. MNXR24120_i, EC 2.4.99.17
   2 H(+) + an epoxyqueuosine34 in tRNA + adenine + L-methionine zwitterion ⇌ a 7-aminomethyl-7-deazaguanosine34 in tRNA + S-adenosyl-L-methionine  (intracellular)
   Genes: MetaCyc_GI3S_1302_MONOMER

24. MNXR63854_i, EC 2.4.2.29
   7-ammoniomethyl-7-deazaguanine + a guanine34 in tRNA ⇌ a 7-aminomethyl-7-deazaguanosine34 in tRNA + guanine  (intracellular)
   Genes: MetaCyc_GI3S_216_MONOMER

25. MNXR24172_i, EC 3.2.2.1
   H2O + guanosine ⇌ aldehydo-D-ribose + guanine  (intracellular)

26. MNXR20082_i, EC 3.2.2.7
   H2O + adenosine ⇌ adenine + aldehydo-D-ribose  (intracellular)

27. MNXR24255_i
   beta-D-ribose ⇌ aldehydo-D-ribose  (intracellular)

28. MNXR5507_i, EC 3.2.2.-
   H2O + cytidine ⇌ aldehydo-D-ribose + cytosine  (intracellular)

29. MNXR6175_i, EC 3.2.2.3
   H2O + uridine ⇌ uracil + aldehydo-D-ribose  (intracellular)

30. MNXR22786_i
   H(+) + ribose-1-arsenate + dihydrolipoate ⇌ lipoate + aldehydo-D-ribose + arsenite(1-)  (intracellular)
   Genes: MetaCyc_GI3S_387_MONOMER or MetaCyc_GI3S_841_MONOMER

31. MNXR24028_i, EC 1.20.4.1
   H2O + arsenite(1-) + an oxidized glutaredoxin ⇌ a reduced glutaredoxin + arsenate(2-)  (intracellular)
   Genes: MetaCyc_GI3S_387_MONOMER or MetaCyc_GI3S_841_MONOMER

32. MNXR20655_i, EC 1.8.4.-
   2 glutathione + an oxidized glutaredoxin ⇌ glutathione disulfide(2-) + a reduced glutaredoxin  (intracellular)

33. MNXR37677_i, EC 2.4.2.1
   purine ribonucleoside + arsenate(2-) ⇌ ribose-1-arsenate + purine nucleobase  (intracellular)
   Genes: MetaCyc_GI3S_842_MONOMER or MetaCyc_GI3S_843_MONOMER

34. RXN-14029
   a purine 2'-deoxyribonucleoside: + phosphate ⇌ purine nucleobase + 2-deoxy-alpha-D-ribose 1-phosphate(2-)  (intracellular)
   Genes: MetaCyc_GI3S_842_MONOMER or MetaCyc_GI3S_843_MONOMER

35. MNXR37237_i, EC 2.4.2.1
   purine ribonucleoside + phosphate ⇌ alpha-D-ribose 1-phosphate(2-) + purine nucleobase  (intracellular)
   Genes: MetaCyc_GI3S_842_MONOMER or MetaCyc_GI3S_843_MONOMER

36. MNXR24114_i, EC 2.7.7.63
   H(+) + an apo glycine-cleavage complex H protein + lipoate + ATP ⇌ diphosphate(3-) + AMP + a [glycine-cleavage complex H protein] N6-lipoyl-L-lysine  (intracellular)
   Genes: MetaCyc_GI3S_965_MONOMER or MetaCyc_GI3S_1132_MONOMER or MetaCyc_GI3S_1138_MONOMER

37. MNXR62758_i, EC 2.7.7.63
   AMP + a [glycine-cleavage complex H protein] N6-lipoyl-L-lysine ⇌ an apo glycine-cleavage complex H protein + lipoyl-AMP(1-)  (intracellular)
   Genes: MetaCyc_GI3S_965_MONOMER or MetaCyc_GI3S_1132_MONOMER or MetaCyc_GI3S_1138_MONOMER

38. MNXR63595_i, EC 2.7.7.63
   AMP + a [lipoyl-carrier protein] N6-lipoyl-L-lysine ⇌ lipoyl-AMP(1-) + lipoylprotein  (intracellular)
   Genes: MetaCyc_GI3S_965_MONOMER or MetaCyc_GI3S_1132_MONOMER or MetaCyc_GI3S_1138_MONOMER

39. MNXR62751_i, EC 3.5.1.-
   H2O + a [lipoyl-carrier protein] N6-lipoyl-L-lysine ⇌ lipoate + lipoylprotein  (intracellular)

40. MNXR62752_i, EC 2.3.1.200
   a [lipoyl-carrier protein] N6-lipoyl-L-lysine + glycine cleavage system lipoyl carrier ⇌ a [glycine-cleavage complex H protein] N6-lipoyl-L-lysine + lipoylprotein  (intracellular)

41. MNXR23378_i, EC 1.8.1.4
   H(+) + NADH(2-) + a [glycine-cleavage complex H protein] N6-lipoyl-L-lysine ⇌ a [glycine-cleavage complex H protein] N6-dihydrolipoyl-L-lysine + NAD(+)  (intracellular)
   Genes: MetaCyc_GI3S_962_MONOMER

42. MNXR20390_i, EC 2.1.2.10
   a [glycine-cleavage complex H protein] N6-aminomethyldihydrolipoyl-L-lysine + (6S)-5,6,7,8-tetrahydrofolate ⇌ a [glycine-cleavage complex H protein] N6-dihydrolipoyl-L-lysine + NH4(+) + (6R)-5,10-methylenetetrahydrofolate  (intracellular)

43. R09093
   (6R)-5,10-methylenetetrahydrofolate + H2O ⇌ formaldehyde + (6S)-5,6,7,8-tetrahydrofolate  (intracellular)
   KEGG R09093

44. MNXR62026_i, EC 2.1.2.9
   (6S)-5,6,7,8-tetrahydrofolate + N-formylmethionyl-tRNA(fMet) ⇌ 10-formyltetrahydrofolate(2-) + L-methionyl-tRNA(fMet)  (intracellular)
   Genes: MetaCyc_GI3S_1514_MONOMER

45. MNXR37249_i, EC 3.5.4.8
   H2O + 4-aminoimidazole ⇌ 2 H(+) + NH4(+) + 4-imidazolone  (intracellular)

46. MNXR37275_i, EC 3.5.2.-
   H(+) + H2O + 4-imidazolone ⇌ N-formimidoylglycine zwitterion  (intracellular)

47. MNXR57681_i, EC 3.5.1.-, 3.5.1.19
   pyrazinecarboxamide + H2O ⇌ pyrazine-2-carboxylate + NH4(+)  (intracellular)
   Genes: MetaCyc_GI3S_1639_MONOMER

48. R07641, EC 6.3.4.16, 6.3.5.5
   2 H(+) + carbamoyl phosphate(2-) + 2 ADP + phosphate ⇌ NH4(+) + 2 ATP + bicarbonate  (intracellular)
   Genes: MetaCyc_GI3S_783_MONOMER or MetaCyc_GI3S_785_MONOMER
   KEGG R07641

49. biotin-carboxyl-carrier-protein:carbon-dioxide ligase (ADP-forming), EC 6.3.4.14
   ATP + bicarbonate + Holo-[carboxylase] ⇌ Carboxybiotin-carboxyl-carrier protein + ADP + phosphate  (intracellular)
   Genes: MGAS10750_Spy1545 or MGAS10750_Spy1543 or MGAS10750_Spy1544 or MGAS10750_Spy1547
   KEGG R04385

50. Acetyl-CoA:carbon-dioxide ligase (ADP-forming), EC 6.4.1.2
   acetyl-CoA(4-) + Carboxybiotin-carboxyl-carrier protein ⇌ malonyl-CoA(5-) + Holo-[carboxylase]  (intracellular)
   Genes: MGAS10750_Spy1543 or MGAS10750_Spy1544 or MGAS10750_Spy1545 or MGAS10750_Spy1547
   KEGG R04386

51. MNXR61852_i, EC 6.4.1.2
   H(+) + ADP + phosphate + malonyl-CoA ⇌ acetyl-CoA(4-) + ATP + bicarbonate  (intracellular)
   Genes: MetaCyc_GI3S_1106_MONOMER or MetaCyc_GI3S_1611_MONOMER or MetaCyc_GI3S_1612_MONOMER or MetaCyc_GI3S_1613_MONOMER or MetaCyc_GI3S_1615_MONOMER

52. MNXR20175_i, EC 6.3.4.14
   H(+) + a carboxylated-biotinylated [BCCP dimer] + ADP + phosphate ⇌ ATP + bicarbonate + a biotinylated [BCCP dimer]  (intracellular)
   Genes: MetaCyc_GI3S_1613_MONOMER

53. MNXR62331_i, EC 1.2.1.27
   H(+) + NADH(2-) + bicarbonate + propanoyl-CoA ⇌ CoA + H2O + NAD(+) + (S)-methylmalonate semialdehyde  (intracellular)
   Genes: MetaCyc_GI3S_1276_MONOMER

54. RXN-14056
   (R)-methylmalonate-semialdehyde ⇌ (S)-methylmalonate semialdehyde  (intracellular)

55. pyruvate:NAD+ 2-oxidoreductase (CoA-acetylating), EC 1.2.1.-, 1.2.1.51, 1.2.4.1, 1.8.1.4, 2.3.1.12
   CoA + pyruvate + NAD(+) ⇌ NADH(2-) + CO(2) + acetyl-CoA(4-)  (intracellular)
   Genes: MGAS10750_Spy0903 or MGAS10750_Spy0904 or MGAS10750_Spy0905 or MGAS10750_Spy0907 or MGAS10750_Spy1628 or MGAS10750_Spy1837 or MetaCyc_GI3S_958_MONOMER or MetaCyc_GI3S_959_MONOMER
   KEGG R00209

56. MNXR63875_i, EC 6.4.1.2
   a biotinylated [BCCP dimer] + malonyl-CoA ⇌ a carboxylated-biotinylated [BCCP dimer] + acetyl-CoA(4-)  (intracellular)
   Genes: MetaCyc_GI3S_1611_MONOMER or MetaCyc_GI3S_1612_MONOMER

57. MNXR63950_i, EC 2.3.1.16, 2.3.1.n11
   CoA + 3-oxo-5,6-dehydrosuberyl-CoA ⇌ acetyl-CoA(4-) + 2,3-dehydroadipyl-CoA  (intracellular)
   Genes: MetaCyc_GI3S_170_MONOMER

58. MNXR63951_i, EC 4.2.1.17
   H2O + 2,3-dehydroadipyl-CoA ⇌ 3-hydroxyadipyl-CoA  (intracellular)
   Genes: MetaCyc_GI3S_1624_MONOMER

59. MNXR63213_i, EC 2.3.1.174
   CoA + 3-oxoadipyl-CoA(5-) ⇌ acetyl-CoA(4-) + succinyl-CoA  (intracellular)
   Genes: MetaCyc_GI3S_1520_MONOMER

60. MNXR63622_i
   acetate + succinyl-CoA ⇌ acetyl-CoA(4-) + succinate(2-)  (intracellular)

61. MNXR61995_i, EC 2.3.1.16
   CoA + 3-oxo-fatty acyl-CoA(4-) ⇌ acetyl-CoA(4-) + a 2,3,4-saturated fatty acyl CoA  (intracellular)
   Genes: MetaCyc_GI3S_170_MONOMER

62. MNXR61857_i, EC 1.3.8.-
   an oxidized electron-transfer flavoprotein + a 2,3,4-saturated fatty acyl CoA ⇌ a reduced electron-transfer flavoprotein + a trans-2-enoyl-CoA  (intracellular)

63. MNXR36760_i, EC 1.3.8.5
   an oxidized electron-transfer flavoprotein + 2-methylbutanoyl-CoA ⇌ a reduced electron-transfer flavoprotein + 2-methylbut-2-enoyl-CoA  (intracellular)

64. MNXR20180_i, EC 1.3.8.1
   crotonoyl-CoA(4-) + a reduced electron-transfer flavoprotein ⇌ an oxidized electron-transfer flavoprotein + butanoyl-CoA  (intracellular)

65. MNXR61623_i, EC 2.8.3.9
   acetoacetate + butanoyl-CoA ⇌ butyrate + acetoacetyl-CoA  (intracellular)
   Genes: MetaCyc_GI3S_171_MONOMER

66. MNXR61851_i, EC 2.3.1.9
   CoA + acetoacetyl-CoA ⇌ 2 acetyl-CoA(4-)  (intracellular)
   Genes: MetaCyc_GI3S_170_MONOMER or MetaCyc_GI3S_503_MONOMER or MetaCyc_GI3S_1520_MONOMER

67. MNXR22346_i, EC 3.1.2.-
   H2O + 3-[(3aS,4S,5R,7aS)-5-hydroxy-7a-methyl-1-oxo-octahydro-1H-inden-4-yl]-3-oxopropanoyl-CoA ⇌ H(+) + 3-[(3aS,4S,5R,7aS)-5-hydroxy-7a-methyl-1-oxo-octahydro-1H-indene-4-carboxylate + acetyl-CoA(4-)  (intracellular)

68. MNXR62028_i, EC 2.3.1.9
   CoA + 2-methylacetoacetyl-CoA(4-) ⇌ acetyl-CoA(4-) + propanoyl-CoA  (intracellular)
   Genes: MetaCyc_GI3S_170_MONOMER or MetaCyc_GI3S_503_MONOMER or MetaCyc_GI3S_1520_MONOMER

69. MNXR62625_i, EC 2.3.1.9
   CoA + β-ketovaleryl-CoA ⇌ acetyl-CoA(4-) + propanoyl-CoA  (intracellular)
   Genes: MetaCyc_GI3S_170_MONOMER or MetaCyc_GI3S_503_MONOMER or MetaCyc_GI3S_1520_MONOMER

70. MNXR62675_i, EC 1.2.1.-
   H(+) + NADH(2-) + propanoyl-CoA ⇌ CoA + NAD(+) + propanal  (intracellular)
   Genes: MetaCyc_GI3S_73_MONOMER

71. 2-Oxoglutarate dehydrogenase complex, EC 1.2.1.52, 1.2.4.2, 1.8.1.4, 2.3.1.61
   CoA + 2-oxoglutarate + NAD(+) ⇌ NADH(2-) + CO(2) + succinyl-CoA(5-)  (intracellular)
   Genes: MGAS10750_Spy0907
   KEGG R08549

72. 2-oxoglutarate:[dihydrolipoyllysine-residue succinyltransferase]-lipoyllysine 2-oxidoreductase (decarboxylating, acceptor-succinylating), EC 1.2.4.2
   2 H(+) + 2-oxoglutarate + Enzyme N6-(lipoyl)lysine ⇌ CO(2) + [Dihydrolipoyllysine-residue succinyltransferase] S-succinyldihydrolipoyllysine  (intracellular)
   Genes: MGAS10750_Spy0907
   KEGG R01700

73. (S)-3-methyl-2-oxopentanoate:NAD+ 2-oxidoreductase (CoA-methylbutanoylating), EC 1.2.1.-, 1.2.1.25
   CoA + (S)-3-methyl-2-oxovalerate + NAD(+) ⇌ NADH(2-) + CO(2) + 2-methylbutanoyl-CoA  (intracellular)
   Genes: MetaCyc_GI3S_959_MONOMER
   KEGG R03171

74. MNXR37192_i, EC 2.3.1.168
   2-methylbutanoyl-CoA + an [apo BCAA dehydrogenase E2 protein] N6-dihydrolipoyl-L-lysine ⇌ [lipoamide acyltransferase] N6-S-[2-methylbutanoyl]dihydrolipoyl-L-lysine + CoA  (intracellular)

75. MNXR20554_i, EC 1.2.4.4
   (S)-3-methyl-2-oxovalerate + an [apo BCAA dehydrogenase E2 protein] N6-lipoyl-L-lysine ⇌ [lipoamide acyltransferase] N6-S-[2-methylbutanoyl]dihydrolipoyl-L-lysine + CO(2)  (intracellular)
   Genes: MetaCyc_GI3S_960_MONOMER

76. MNXR61463_i, EC 1.2.4.4
   H(+) + 3-methyl-2-oxobutanoate + an [apo BCAA dehydrogenase E2 protein] N6-lipoyl-L-lysine ⇌ an [apo BCAA dehydrogenase E2 protein] N6-S-[2-methylpropanoyl]dihydrolipoyl-L-lysine + CO(2)  (intracellular)

77. MNXR19382_i, EC 2.3.1.168
   isobutyryl-CoA + an [apo BCAA dehydrogenase E2 protein] N6-dihydrolipoyl-L-lysine ⇌ an [apo BCAA dehydrogenase E2 protein] N6-S-[2-methylpropanoyl]dihydrolipoyl-L-lysine + CoA  (intracellular)

78. MNXR62608_i, EC 4.1.1.32
   CO(2) + phosphoenolpyruvate + IDP ⇌ ITP(3-) + oxaloacetate  (intracellular)
   Genes: MetaCyc_GI3S_575_MONOMER

79. MNXR6776_i, EC 4.1.1.31
   oxaloacetate + phosphate ⇌ bicarbonate + phosphoenolpyruvate  (intracellular)
   Genes: MetaCyc_GI3S_575_MONOMER

80. MNXR61613_i, EC 2.7.3.9
   pyruvate + 3'-phospho-L-histidine ⇌ a [protein]-L-histidine + phosphoenolpyruvate  (intracellular)
   Genes: MetaCyc_GI3S_1277_MONOMER

81. MNXR19579_i, EC 2.7.13.3
   H(+) + a protein N-phospho-L-histidine + ADP ⇌ ATP + a [protein]-L-histidine  (intracellular)
   Genes: MetaCyc_GI3S_329_MONOMER

82. Phosphoenolpyruvate:glycerone phosphotransferase, EC 2.7.1.121
   pyruvate + glycerone phosphate ⇌ glycerone + phosphoenolpyruvate  (intracellular)
   Genes: MetaCyc_GI3S_498_MONOMER or MetaCyc_GI3S_499_MONOMER or MetaCyc_GI3S_1728_MONOMER
   KEGG R01012

83. MNXR37937_i, EC 4.1.2.-
   glycerone + D-glyceraldehyde 3-phosphate ⇌ beta-D-fructofuranose 6-phosphate(2-)  (intracellular)
   Genes: MetaCyc_GI3S_1912_MONOMER

84. MNXR37417_i, EC 2.7.1.4
   H(+) + ADP + beta-D-fructofuranose 6-phosphate(2-) ⇌ keto-D-fructose + ATP  (intracellular)
   Genes: MetaCyc_GI3S_1666_MONOMER

85. MNXR20228_i, EC 4.1.3.34
   oxaloacetate + a [citrate-lyase] (acetyl form) ⇌ a [citrate-lyase] (citryl form)  (intracellular)
   Genes: MetaCyc_GI3S_1110_MONOMER or MetaCyc_GI3S_1111_MONOMER or MetaCyc_GI3S_1112_MONOMER

86. MNXR20229_i, EC 2.8.3.10
   citrate + a [citrate-lyase] (acetyl form) ⇌ a [citrate-lyase] (citryl form) + acetate  (intracellular)
   Genes: MetaCyc_GI3S_1110_MONOMER or MetaCyc_GI3S_1111_MONOMER or MetaCyc_GI3S_1112_MONOMER

87. O3-Acetyl-L-serine acetate-lyase (adding hydrogen sulfide), EC 2.5.1.47
   2 H(+) + acetate + L-selenocysteine zwitterion ⇌ H(+) + O-acetyl-L-serine zwitterion + hydrogen selenide  (intracellular)
   Genes: MetaCyc_GI3S_1505_MONOMER
   KEGG R03601

88. MNXR20227_i, EC 3.1.2.16
   6 H2O + a [citrate-lyase] (acetyl form) ⇌ 6 acetate + a [citrate-lyase] (thiol form)  (intracellular)

89. MNXR19391_i, EC 2.3.1.49
   S-acetylphosphopantotheine(2-) + a [citrate-lyase] (thiol form) ⇌ D-pantetheine 4'-phosphate + a [citrate-lyase] (acetyl form)  (intracellular)

90. MNXR20224_i, EC 6.2.1.22
   acetate + ATP + a [citrate-lyase] (thiol form) ⇌ diphosphate(3-) + AMP + a [citrate-lyase] (acetyl form)  (intracellular)
   Genes: MetaCyc_GI3S_1115_MONOMER

91. 8-oxo-dGTP diphosphohydrolase, EC 3.6.1.55
   H(+) + H2O + 8-oxo-dGTP ⇌ 2 H(+) + diphosphate(3-) + 8-oxo-dGMP  (intracellular)
   Genes: MetaCyc_GI3S_945_MONOMER or MetaCyc_GI3S_1403_MONOMER
   KEGG R09832

92. MNXR9934_i, EC 3.5.4.25, 3.6.1.-, 3.6.1.19, 3.6.1.55, 3.6.1.56
   H2O + 8-oxo-GTP ⇌ H(+) + diphosphate(3-) + 8-oxo-GMP  (intracellular)

93. MNXR55353_i, EC 6.2.1.3
   diphosphate(3-) + (Z)-15-tetracosenoyl-CoA + AMP ⇌ CoA + ATP + nervonate  (intracellular)
   Genes: MetaCyc_GI3S_504_MONOMER

94. RXN66-484
   pristanate + CoA + ATP ⇌ pristanoyl-CoA + diphosphate(3-) + AMP  (intracellular)
   Genes: MetaCyc_GI3S_504_MONOMER

95. RXN66-480
   phytenate: C20H37O2 + ATP + CoA ⇌ phytenoyl-CoA: C41H68N7O17P3S + AMP + diphosphate(3-)  (intracellular)
   Genes: MetaCyc_GI3S_504_MONOMER

96. MNXR2041_i, EC 6.2.1.2, 6.2.1.3
   diphosphate(3-) + AMP + octanoyl-CoA(4-) ⇌ CoA + ATP + octanoate  (intracellular)
   Genes: MetaCyc_GI3S_504_MONOMER

97. MNXR64149_i, EC 6.2.1.-
   diphosphate(3-) + AMP + a straight chain 2,3,4-saturated fatty acyl CoA ⇌ CoA + ATP + a straight chain 2,3,4-saturated fatty acid  (intracellular)
   Genes: MetaCyc_GI3S_504_MONOMER

98. MNXR2010_i, EC 6.2.1.3
   diphosphate(3-) + AMP + oleoyl-CoA(4-) ⇌ CoA + ATP + oleate  (intracellular)
   Genes: MetaCyc_GI3S_504_MONOMER

99. MNXR22988_i, EC 6.2.1.3
   diphosphate(3-) + AMP + acyl-CoA ⇌ CoA + ATP + oleate  (intracellular)
   Genes: MetaCyc_GI3S_504_MONOMER

100. MNXR62726_i, EC 6.2.1.3
   diphosphate(3-) + AMP + eicosapentaenoyl-CoA ⇌ CoA + all-cis-5,8,11,14,17-icosapentaenoate + ATP  (intracellular)
   Genes: MetaCyc_GI3S_504_MONOMER

101. MNXR62670_i, EC 6.2.1.3
   2 H(+) + 3-oxocholest-4-en-26-oate + CoA + ATP ⇌ diphosphate(3-) + AMP + 3-oxocholest-4-en-26-oyl-CoA  (intracellular)
   Genes: MetaCyc_GI3S_504_MONOMER

102. MNXR55347_i, EC 6.2.1.3
   diphosphate(3-) + AMP + α-linolenoyl-CoA ⇌ CoA + ATP + alpha-linolenate  (intracellular)
   Genes: MetaCyc_GI3S_504_MONOMER

103. MNXR22341_i, EC 6.2.1.3
   diphosphate(3-) + AMP + 3-[(3aS,4S,7aS)-7a-methyl-1,5-dioxo-octahydro-1H-inden-4-yl]propanoyl-CoA ⇌ CoA + ATP + 9,17-dioxo-1,2,3,4,10,19-hexanorandrostan-5-oate  (intracellular)
   Genes: MetaCyc_GI3S_504_MONOMER

104. MNXR64141_i, EC 6.2.1.-
   diphosphate(3-) + AMP + a 3-methyl-branched 2,3,4-saturated fatty acyl-CoA ⇌ CoA + ATP + a 3-methyl-branched 2,3,4-saturated fatty acid  (intracellular)
   Genes: MetaCyc_GI3S_504_MONOMER

105. MNXR2015_i, EC 6.2.1.3
   diphosphate(3-) + AMP + linoleoyl-CoA(4-) ⇌ CoA + linoleate + ATP  (intracellular)
   Genes: MetaCyc_GI3S_504_MONOMER

106. RXN66-483
   a 2-methyl branched 2,3,4-saturated fatty acid: + CoA + ATP ⇌ a 2-methyl branched 2,3,4-saturated fatty acyl-CoA: + diphosphate(3-) + AMP  (intracellular)
   Genes: MetaCyc_GI3S_504_MONOMER

107. MNXR20176_i, EC 6.3.4.15
   a biotinylated [BCCP monomer] + diphosphate(3-) + AMP ⇌ a [biotin-carboxyl-carrier protein monomer] + ATP + biotin  (intracellular)
   Genes: MetaCyc_GI3S_1264_MONOMER

108. Biotin:apo-[propionyl-CoA:carbon-dioxide ligase (ADP-forming)], EC 6.3.4.10
   diphosphate(3-) + AMP + [propionyl-CoA:carbon-dioxide ligase (ADP-forming)] ⇌ apo-[propionyl-CoA:carbon-dioxide ligase (ADP-forming)] + ATP + biotin  (intracellular)
   Genes: MetaCyc_GI3S_1264_MONOMER
   KEGG R04582

109. Biotin:apo[methylmalonyl-CoA:pyruvate carboxyltransferase] ligase (AMP-forming), EC 6.3.4.11, 6.3.4.9
   ATP + biotin + a calmodulin L-lysine ⇌ diphosphate(3-) + AMP + [3-methylcrotonoyl-CoA:carbon-dioxide ligase(ADP-forming)]  (intracellular)
   Genes: MetaCyc_GI3S_1264_MONOMER
   KEGG R04563, R04604

110. MNXR1994_i, EC 6.2.1.3
   caprate + CoA + ATP ⇌ diphosphate(3-) + AMP + decanoyl-CoA  (intracellular)
   Genes: MetaCyc_GI3S_504_MONOMER

111. MNXR61858_i, EC 6.2.1.3
   diphosphate(3-) + AMP + a 2,3,4-saturated fatty acyl CoA ⇌ CoA + ATP + a 2,3,4-saturated fatty acid  (intracellular)
   Genes: MetaCyc_GI3S_504_MONOMER

112. MNXR20058_i, EC 6.3.4.9
   diphosphate(3-) + AMP + [methylmalonyl-CoA:pyruvate carboxytransferase] ⇌ a apo-[methylmalonyl-CoA:pyruvate carboxytransferase] + ATP + biotin  (intracellular)
   Genes: MetaCyc_GI3S_1264_MONOMER

113. diphosphate phosphohydrolase, EC 3.6.1.1
   H(+) + 2 phosphate ⇌ diphosphate(3-) + H2O  (intracellular)
   Genes: MetaCyc_GI3S_364_MONOMER
   KEGG R00004

114. MNXR64146_i, EC 6.2.1.-
   diphosphate(3-) + AMP + a (R)-2-hydroxy straight chain 2,3,4-saturated fatty acyl CoA ⇌ CoA + ATP + a (R)-2-hydroxy straight chain 2,3,4-saturated fatty acid  (intracellular)

115. MNXR61616_i, EC 2.7.7.61
   2 H(+) + a citrate lyase apo-[acyl-carrier protein] + 2'-(5''-triphosphoribosyl)-3'-dephospho-CoA ⇌ diphosphate(3-) + a citrate lyase holo-[acyl-carrier protein]  (intracellular)
   Genes: MetaCyc_GI3S_1113_MONOMER

116. MNXR24126_i
   diphosphate(3-) + AMP + a tRNA 2-thiouridine34 + a [TusE sulfur carrier protein]-L-cysteine ⇌ a tRNA uridine34 + a [TusE sulfur carrier protein]-S-sulfanylcysteine + ATP  (intracellular)
   Genes: MetaCyc_GI3S_2033_MONOMER

117. MNXR24017_i, EC 2.7.7.73
   diphosphate(3-) + a carboxy-adenylated-[ThiS sulfur-carrier protein] ⇌ a ThiS sulfur-carrier protein + ATP  (intracellular)

118. MNXR24802_i, EC 2.8.1.10
   2-iminoacetate + 1-deoxy-D-xylulose 5-phosphate(2-) + a thiocarboxy-adenylated-[ThiS-Protein] ⇌ a ThiS sulfur-carrier protein + 2 H2O + (R,Z)- 2-(2-carboxy-4-methylthiazol-5(2H)-ylidene)ethyl phosphate  (intracellular)

119. MNXR55232_i
   2-Amino-4-hydroxy-6-hydroxymethyl-7,8-dihydropteridine diphosphate + 4-(β-D-ribofuranosyl)aminobenzene-5'-phosphate ⇌ 2 H(+) + diphosphate(3-) + 7,8-H2pterin-6-yl-methyl-4-(β-D-ribofuranosyl)aminobenzene 5'-phosphate  (intracellular)
   Genes: MetaCyc_GI3S_1028_MONOMER

120. MNXR63196_i, EC 6.3.4.19
   2 H(+) + diphosphate(3-) + AMP + a [tRNAIle2]-2-lysidine34 ⇌ a [tRNAIle2]-cytidine34 + ATP + L-lysinium(1+)  (intracellular)
   Genes: MetaCyc_GI3S_11_MONOMER

121. MNXR63932_i, EC 2.7.7.41
   H(+) + a 1,2-diacylglycerol-3-phosphate + CTP(3-) ⇌ diphosphate(3-) + a CDP-2,3,4-saturated-diacylglycerol  (intracellular)
   Genes: MetaCyc_GI3S_1844_MONOMER

122. Deoxynucleoside triphosphate:DNA deoxynucleotidyltransferase, EC 2.7.7.31, 2.7.7.49, 2.7.7.7
   2'-deoxyribonucleoside triphosphate + DNA ⇌ diphosphate(3-) + DNA  (intracellular)
   Genes: MetaCyc_GI3S_2_MONOMER or MetaCyc_GI3S_211_MONOMER or MetaCyc_GI3S_378_MONOMER or MetaCyc_GI3S_605_MONOMER or MetaCyc_GI3S_1195_MONOMER or MetaCyc_GI3S_1308_MONOMER or MetaCyc_GI3S_1695_MONOMER or MetaCyc_GI3S_1708_MONOMER or MetaCyc_GI3S_1841_MONOMER or MetaCyc_GI3S_1784_MONOMER
   KEGG R00379

123. MNXR36914_i, EC 3.2.2.23
   DNA + 2,6-diamino-5-formamido-4-hydroxypyrimidine ⇌ a DNA containing ring-opened 7-methylguanine + H2O  (intracellular)
   Genes: MetaCyc_GI3S_472_MONOMER

124. MNXR36846_i, EC 3.1.11.2
   DNA ⇌ DNA + a nucleoside monophosphate  (intracellular)
   Genes: MetaCyc_GI3S_388_MONOMER

125. MNXR61637_i, EC 3.1.11.6
   H2O + single-stranded DNA ⇌ a single-stranded oligodeoxyribonucleotide + a nucleoside monophosphate  (intracellular)
   Genes: MetaCyc_GI3S_1394_MONOMER or MetaCyc_GI3S_1395_MONOMER

126. MNXR38001_i, EC 3.1.13.5
   a tRNA precursor with a 5' extension and a short 3' extension ⇌ a tRNA precursor with a 5' extension + a nucleoside monophosphate  (intracellular)

127. MNXR37999_i, EC 2.7.7.56
   ribonucleoside diphosphate + a tRNA precursor with a 5' extension ⇌ a tRNA precursor with a 5' extension and a short 3' extension + phosphate  (intracellular)

128. MNXR24313_i, EC 3.1.26.12
   a polycistronic tRNA precursor ⇌ a tRNA precursor with a 5' extension and a short 3' extension + a polycistronic tRNA precursor  (intracellular)
   Genes: MetaCyc_GI3S_874_MONOMER

129. MNXR19665_i, EC 3.1.26.5
   a tRNA precursor with a 5' extension and a short 3' extension ⇌ a single-stranded RNA + a tRNA precursor with a short 3' extension  (intracellular)
   Genes: MetaCyc_GI3S_248_MONOMER or MetaCyc_GI3S_874_MONOMER

130. MNXR19661_i, EC 3.1.26.12
   RNase E degradation substrate mRNA ⇌ a single-stranded RNA  (intracellular)
   Genes: MetaCyc_GI3S_874_MONOMER

131. MNXR24321_i, EC 3.1.26.12
   RNase E mRNA processing substrate ⇌ RNase E processing product mRNA + a single-stranded RNA  (intracellular)
   Genes: MetaCyc_GI3S_874_MONOMER

132. MNXR24322_i, EC 3.1.26.12
   5S rRNA + 2 a single-stranded RNA ⇌ 9S rRNA  (intracellular)
   Genes: MetaCyc_GI3S_874_MONOMER

133. MNXR19663_i, EC 3.1.26.3
   RNase III mRNA processing substrate ⇌ RNase III processing product mRNA + 2 a single-stranded RNA  (intracellular)
   Genes: MetaCyc_GI3S_509_MONOMER or MetaCyc_GI3S_874_MONOMER